Cardiolipin Biosynthesis CL(12:0/i-13:0/a-15:0/i-17:0) (SMP0193320)

Organism: Homo sapiens
Category: Metabolite Pathway / Metabolic

Reactions among these elements
1. Dihydroxyacetone phosphate + NADH => Glycerol 3-phosphate + NAD; enzyme: Glycerol-3-phosphate dehydrogenase [NAD(+)], cytoplasmic (GPD1)
2. Lauroyl-CoA + Glycerol 3-phosphate => Coenzyme A + LysoPA(12:0/0:0); enzyme: Glycerol-3-phosphate acyltransferase (GPAM), glycerol-3-phosphate acyltransferase

Proteins
Glycerol-3-phosphate dehydrogenase [NAD(+)], cytoplasmic (GPD1, P21695); 1-Acyl-sn-glycerol-3-phosphate acyltransferase epsilon (AGPAT5, Q9NUQ2); Phosphatidate cytidylyltransferase 2 (CDS2, O95674); CDP-diacylglycerol--glycerol-3-phosphate 3-phosphatidyltransferase, mitochondrial (PGS1, Q32NB8); Phosphatidylglycerophosphatase and protein-tyrosine phosphatase 1 (PTPMT1, Q8WUK0); Cardiolipin synthase (CRLS1, Q9UJA2); Glycerol-3-phosphate acyltransferase

Genes in the diagram
GPAM

Metabolites
CDP-DG(a-15:0/i-17:0); Coenzyme A; Cytidine monophosphate; Cytidine triphosphate; Dihydroxyacetone phosphate; Glycerol 3-phosphate; Hydrogen Ion; Isotridecanoyl-CoA; Lauroyl-CoA; LysoPA(12:0/0:0); NAD; NADH; PG(16:0/16:0); Phosphate; Pyrophosphate; Water

Summary
Cardiolipin (CL) is an important component of the inner mitochondrial membrane where it constitutes about 20% of the total lipid composition. It is essential for the optimal function of numerous enzymes that are involved in mitochondrial energy metabolism (Wikipedia). Cardiolipin biosynthesis occurs mainly in the mitochondria, but there also exists an alternative synthesis route for CDP-diacylglycerol that takes place in the endoplasmic reticulum. This second route may supplement this pathway. All membrane-localized enzymes are coloured dark green in the image. First, dihydroxyacetone phosphate (or glycerone phosphate) from glycolysis is used by the cytosolic enzyme glycerol-3-phosphate dehydrogenase [NAD(+)] to synthesize sn-glycerol 3-phosphate. Second, the mitochondrial outer membrane enzyme glycerol-3-phosphate acyltransferase esterifies an acyl-group to the sn-1 position of sn-glycerol 3-phosphate to form 1-acyl-sn-glycerol 3-phosphate (lysophosphatidic acid or LPA). Third, the enzyme 1-acyl-sn-glycerol-3-phosphate acyltransferase converts LPA into phosphatidic acid (PA or 1,2-diacyl-sn-glycerol 3-phosphate) by esterifying an acyl-group to the sn-2 position of the glycerol backbone. PA is then transferred to the inner mitochondrial membrane to continue cardiolipin synthesis. Fourth, magnesium-dependent phosphatidate cytidylyltransferase catalyzes the conversion of PA into CDP-diacylglycerol. Fifth, CDP-diacylglycerol--glycerol-3-phosphate 3-phosphatidyltransferase synthesizes phosphatidylglycerophosphate (PGP). Sixth, phosphatidylglycerophosphatase and protein-tyrosine phosphatase dephosphorylates PGP to form phosphatidylglycerol (PG). Last, cardiolipin synthase catalyzes the synthesis of cardiolipin by transferring a phosphatidyl group from a second CDP-diacylglycerol to PG. It requires a divalent metal cation cofactor.

References
PMID 16678169, PMID 21173190, PMID 22409430, PMID 18238778, PMID 24549054, PMID 7772607, PMID 14702039, PMID 17974005